# Nucleotide metabolism - Peromyscus leucopus (white-footed mouse)
KEGG pathway pleu01232
Organism: Peromyscus leucopus (white-footed mouse) (Eukaryotes > Animals > Mammals > Rodents)
The steps and any description are KEGG's general ones. This genome's genes are matched to them by orthology.
Class: Pathway map

Deoxyribonucleotide biosynthesis, ADP/GDP/CDP/UDP => dATP/dGTP/dCTP/dUTP (module M00053, complete in this genome)
Step 1: ADP => dADP. dADP + Thioredoxin disulfide + H2O <=> Thioredoxin + ADP (R02017, EC 1.17.4.1). Catalysed by ribonucleoside-diphosphate reductase subunit M1: Rrm1 (114706610); ribonucleoside-diphosphate reductase subunit M2: Rrm2b (114683031), Rrm2 (114698849).
Step 2: dADP <=> dATP. ATP + dADP <=> ADP + dATP (R01137, EC 2.7.4.6). Catalysed by nucleoside-diphosphate kinase: Nme4 (114681239), Nme3 (114681246), Nme7 (114689940), 114692876, 114692877, 114699478, Nme6 (114705248); adenylate/nucleoside-diphosphate kinase: Ak9 (114707495).
Step 3: New starting compound: GDP => dGDP. dGDP + Thioredoxin disulfide + H2O <=> GDP + Thioredoxin (R02019, EC 1.17.4.1). Catalysed by ribonucleoside-diphosphate reductase subunit M1: Rrm1; ribonucleoside-diphosphate reductase subunit M2: Rrm2b, Rrm2.
Step 4: dGDP <=> dGTP. ATP + dGDP <=> ADP + dGTP (R01857, EC 2.7.4.6). Catalysed by nucleoside-diphosphate kinase: Nme4, Nme3, Nme7, 114692876, 114692877, 114699478, Nme6; adenylate/nucleoside-diphosphate kinase: Ak9.
Step 5: New starting compound: CDP => dCDP. dCDP + Thioredoxin disulfide + H2O <=> Thioredoxin + CDP (R02024, EC 1.17.4.1). Catalysed by ribonucleoside-diphosphate reductase subunit M1: Rrm1; ribonucleoside-diphosphate reductase subunit M2: Rrm2b, Rrm2.
Step 6: dCDP <=> dCTP. ATP + dCDP <=> ADP + dCTP (R02326, EC 2.7.4.6). Catalysed by nucleoside-diphosphate kinase: Nme4, Nme3, Nme7, 114692876, 114692877, 114699478, Nme6; adenylate/nucleoside-diphosphate kinase: Ak9.
Step 7: New starting compound: UDP <=> dUDP. dUDP + Thioredoxin disulfide + H2O <=> Thioredoxin + UDP (R02018, EC 1.17.4.1). Catalysed by ribonucleoside-diphosphate reductase subunit M1: Rrm1; ribonucleoside-diphosphate reductase subunit M2: Rrm2b, Rrm2.
Step 8: dUDP <=> dUTP. ATP + dUDP <=> ADP + dUTP (R02331, EC 2.7.4.6). Catalysed by nucleoside-diphosphate kinase: Nme4, Nme3, Nme7, 114692876, 114692877, 114699478, Nme6; adenylate/nucleoside-diphosphate kinase: Ak9.

Adenine ribonucleotide degradation, AMP => Urate (module M00958, complete in this genome)
Step 1: AMP => IMP. AMP + H2O <=> IMP + Ammonia (R00181, EC 3.5.4.6). Catalysed by AMP deaminase: Ampd3 (114697579), Ampd1 (114698555), Ampd2 (114699989).
Step 2: IMP => Inosine. IMP + H2O <=> Inosine + Orthophosphate (R01126, EC 3.1.3.5). Catalysed by 5'-nucleotidase: Nt5c1a (114681171), Nt5m (114682567), 114692019, Nt5c2 (114696739), 114703286, Nt5c (114707061); 5'-nucleotidase: Nt5e (114697300).
Step 3: From the substrate of step 1: AMP => Adenosine. AMP + H2O <=> Adenosine + Orthophosphate (R00183, EC 3.1.3.5). Catalysed by 5'-nucleotidase: Nt5c1a, Nt5m, 114692019, Nt5c2, 114703286, Nt5c; 5'-nucleotidase: Nt5e.
Step 4: Adenosine => Inosine. Adenosine + H2O <=> Inosine + Ammonia (R01560, EC 3.5.4.4). Catalysed by adenosine deaminase: Ada (114692599); purine-nucleoside/S-methyl-5'-thioadenosine phosphorylase / adenosine deaminase: Lacc1 (114699400).
Step 5: Inosine <=> Hypoxanthine. Inosine + Orthophosphate <=> Hypoxanthine + alpha-D-Ribose 1-phosphate (R01863, EC 2.4.2.1). Catalysed by purine-nucleoside phosphorylase: Pnp (114696009); purine-nucleoside/S-methyl-5'-thioadenosine phosphorylase / adenosine deaminase: Lacc1.
Step 6: Hypoxanthine => Xanthine. Hypoxanthine + NAD+ + H2O <=> Xanthine + NADH + H+ (R01768, EC 1.17.1.4). Catalysed by xanthine dehydrogenase/oxidase: Xdh (114696109). Alternatively: Hypoxanthine + Oxygen + H2O <=> Xanthine + Hydrogen peroxide (R01769, EC 1.17.3.2). Catalysed by xanthine dehydrogenase/oxidase: Xdh.
Step 7: Xanthine => Urate. Xanthine + NAD+ + H2O <=> Urate + NADH + H+ (R02103, EC 1.17.1.4). Catalysed by xanthine dehydrogenase/oxidase: Xdh. Alternatively: Xanthine + H2O + Oxygen <=> Urate + Hydrogen peroxide (R02107, EC 1.17.3.2). Catalysed by xanthine dehydrogenase/oxidase: Xdh.

Pyrimidine deoxyribonucleotide biosynthesis, UDP => dTTP (module M00938, complete in this genome)
Step 1: UDP <=> dUDP. Reaction R02018 (Rrm1, Rrm2b, Rrm2), as in step 7 of module M00053.
Step 2: dUDP <=> dUTP. Reaction R02331 (Nme4, Nme3, Nme7, 114692876, 114692877, 114699478, Nme6, Ak9), as in step 8 of module M00053.
Step 3: dUTP => dUMP. dUTP + H2O <=> dUMP + Diphosphate (R02100, EC 3.6.1.23). Catalysed by dUTP diphosphatase: Dut (114683901).
Step 4: dUMP => dTMP. dUMP + 5,10-Methylenetetrahydrofolate <=> Dihydrofolate + dTMP (R02101, EC 2.1.1.45). Catalysed by thymidylate synthase: Tyms (114696394).
Step 5: dTMP => dTDP. ATP + dTMP <=> ADP + dTDP (R02094, EC 2.7.4.9). Catalysed by dTMP kinase: Dtymk (114707812).
Step 6: dTDP <=> dTTP. ATP + dTDP <=> ADP + dTTP (R02093, EC 2.7.4.6). Catalysed by nucleoside-diphosphate kinase: Nme4, Nme3, Nme7, 114692876, 114692877, 114699478, Nme6; adenylate/nucleoside-diphosphate kinase: Ak9.

Adenine ribonucleotide biosynthesis, IMP => ADP,ATP (module M00049, complete in this genome)
Step 1: IMP => N6-(1,2-Dicarboxyethyl)-AMP. GTP + IMP + L-Aspartate <=> GDP + Orthophosphate + N6-(1,2-Dicarboxyethyl)-AMP (R01135, EC 6.3.4.4). Catalysed by adenylosuccinate synthase: Adss2 (114690654), Adss1 (114703047).
Step 2: N6-(1,2-Dicarboxyethyl)-AMP => AMP. N6-(1,2-Dicarboxyethyl)-AMP <=> Fumarate + AMP (R01083, EC 4.3.2.2). Catalysed by adenylosuccinate lyase: Adsl (114694290).
Step 3: AMP <=> ADP. ATP + AMP <=> 2 ADP (R00127, EC 2.7.4.3). Catalysed by adenylate kinase: Ak2 (114682039), 114687909, 114688819, Ak4 (114693731), Ak5 (114699846), Ak7 (114701892), Ak8 (114702780), Ak1 (114703810); adenylate kinase: Ak6 (114703864), 114709029; adenylate/nucleoside-diphosphate kinase: Ak9. Alternatively: Nucleoside triphosphate + AMP <=> NDP + ADP (R00333, EC 2.7.4.10). Catalysed by nucleoside-triphosphate--adenylate kinase: Ak3 (114710368).
Step 4: ADP <=> ATP. ATP + NDP <=> ADP + Nucleoside triphosphate (R00331, EC 2.7.4.6). Catalysed by nucleoside-diphosphate kinase: Nme4, Nme3, Nme7, 114692876, 114692877, 114699478, Nme6; adenylate/nucleoside-diphosphate kinase: Ak9.

Guanine ribonucleotide biosynthesis, IMP => GDP,GTP (module M00050, complete in this genome)
Step 1: IMP => Xanthosine 5'-phosphate. IMP + NAD+ + H2O <=> Xanthosine 5'-phosphate + NADH + H+ (R01130, EC 1.1.1.205). Catalysed by IMP dehydrogenase: Impdh1 (114691090), Impdh2 (114705205).
Step 2: Xanthosine 5'-phosphate => GMP. ATP + Xanthosine 5'-phosphate + Ammonia <=> AMP + Diphosphate + GMP (R01230, EC 6.3.5.2). Catalysed by GMP synthase (glutamine-hydrolysing): Gmps (114710396). Alternatively: ATP + Xanthosine 5'-phosphate + L-Glutamine + H2O <=> AMP + Diphosphate + GMP + L-Glutamate (R01231, EC 6.3.5.2). Catalysed by GMP synthase (glutamine-hydrolysing): Gmps.
Step 3: GMP <=> GDP. ATP + GMP <=> ADP + GDP (R00332, EC 2.7.4.8). Catalysed by guanylate kinase: Guk1 (114682989), 114705455.
Step 4: GDP <=> GTP. ATP + GDP <=> ADP + GTP (R00330, EC 2.7.4.6). Catalysed by nucleoside-diphosphate kinase: Nme4, Nme3, Nme7, 114692876, 114692877, 114699478, Nme6; adenylate/nucleoside-diphosphate kinase: Ak9.

Pyrimidine ribonucleotide biosynthesis, UMP => UDP/UTP,CDP/CTP (module M00052, complete in this genome)
Step 1: UMP <=> UDP. ATP + UMP <=> ADP + UDP (R00158, EC 2.7.4.14). Catalysed by UMP-CMP kinase: 114685781, Cmpk1 (114706659); UMP-CMP kinase 2, mitochondrial: Cmpk2 (114702669).
Step 2: UDP <=> UTP. ATP + UDP <=> ADP + UTP (R00156, EC 2.7.4.6). Catalysed by nucleoside-diphosphate kinase: Nme4, Nme3, Nme7, 114692876, 114692877, 114699478, Nme6; adenylate/nucleoside-diphosphate kinase: Ak9.
Step 3: UTP => CTP. ATP + UTP + Ammonia <=> ADP + Orthophosphate + CTP (R00571, EC 6.3.4.2). Catalysed by CTP synthase: Ctps1 (114704927), Ctps2 (114705709). Alternatively: ATP + UTP + L-Glutamine + H2O <=> ADP + Orthophosphate + CTP + L-Glutamate (R00573, EC 6.3.4.2). Catalysed by CTP synthase: Ctps1, Ctps2.
Step 4: CTP <=> CDP. ATP + CDP <=> ADP + CTP (R00570, EC 2.7.4.6). Catalysed by nucleoside-diphosphate kinase: Nme4, Nme3, Nme7, 114692876, 114692877, 114699478, Nme6; adenylate/nucleoside-diphosphate kinase: Ak9.

Guanine ribonucleotide degradation, GMP => Urate (module M00959, complete in this genome)
Step 1: GMP => Guanosine. GMP + H2O <=> Guanosine + Orthophosphate (R01227, EC 3.1.3.5). Catalysed by 5'-nucleotidase: Nt5c1a, Nt5m, 114692019, Nt5c2, 114703286, Nt5c; 5'-nucleotidase: Nt5e.
Step 2: Guanosine <=> Guanine. Guanosine + Orthophosphate <=> Guanine + alpha-D-Ribose 1-phosphate (R02147, EC 2.4.2.1). Catalysed by purine-nucleoside phosphorylase: Pnp; purine-nucleoside/S-methyl-5'-thioadenosine phosphorylase / adenosine deaminase: Lacc1.
Step 3: Guanine => Xanthine. Guanine + H2O <=> Xanthine + Ammonia (R01676, EC 3.5.4.3). Catalysed by guanine deaminase: Gda (114709856).
Step 4: Xanthine => Urate. Reaction R02103 (Xdh), as in step 7 of module M00958. Alternatively: Reaction R02107 (Xdh), as in step 7 of module M00958.

Further reactions
* ADP => AMP. ADP + H2O <=> AMP + Orthophosphate (R00122, EC 3.6.1.5). Catalysed by apyrase: Entpd3 (114681272), Entpd8 (114692762), Entpd1 (114706867).
* Adenine <=> AMP. AMP + Diphosphate <=> Adenine + 5-Phospho-alpha-D-ribose 1-diphosphate (R00190, EC 2.4.2.7). Catalysed by adenine phosphoribosyltransferase: Aprt (114700976), 114700980.
* Hypoxanthine => IMP. IMP + Diphosphate <=> Hypoxanthine + 5-Phospho-alpha-D-ribose 1-diphosphate (R01132, EC 2.4.2.8). Catalysed by hypoxanthine phosphoribosyltransferase: Hprt1 (114705281).
* GDP => GMP. GDP + H2O <=> GMP + Orthophosphate (R00328, EC 3.6.1.5, 3.6.1.6). Catalysed by apyrase: Entpd3, Entpd8, Entpd1; ectonucleoside triphosphate diphosphohydrolase 5/6: Entpd5 (114698256), Entpd6 (114709545); soluble calcium-activated nucleotidase 1: Cant1 (114708956); ectonucleoside triphosphate diphosphohydrolase 4: Entpd4 (114702693).
* GMP => IMP. IMP + Ammonia + NADP+ <=> GMP + NADPH + H+ (R01134, EC 1.7.1.7). Catalysed by GMP reductase: Gmpr (114692077), Gmpr2 (114708675).
* Deoxyguanosine => dGMP. ATP + Deoxyguanosine <=> ADP + dGMP (R01967, EC 2.7.1.113). Catalysed by deoxycitidine/deoxyadenosine/deoxyguanosine kinase: 114686564, 114688529, Dck (114706643); deoxyguanosine kinase: Dguok (114694407).
* dGMP => Deoxyguanosine. dGMP + H2O <=> Deoxyguanosine + Orthophosphate (R01968, EC 3.1.3.5, 3.1.3.89). Catalysed by 5'-nucleotidase: Nt5c1a, Nt5m, 114692019, Nt5c2, 114703286, Nt5c; 5'-deoxynucleotidase: Hddc2 (114692535), 114695970; 5'-nucleotidase: Nt5e.
* Deoxyguanosine <=> Guanine. Deoxyguanosine + Orthophosphate <=> Guanine + 2-Deoxy-D-ribose 1-phosphate (R01969, EC 2.4.2.1). Catalysed by purine-nucleoside phosphorylase: Pnp.
* Guanine => GMP. GMP + Diphosphate <=> Guanine + 5-Phospho-alpha-D-ribose 1-diphosphate (R01229, EC 2.4.2.8). Catalysed by hypoxanthine phosphoribosyltransferase: Hprt1.
* dGMP <=> dGDP. ATP + dGMP <=> ADP + dGDP (R02090, EC 2.7.4.8). Catalysed by guanylate kinase: Guk1, 114705455.
* CDP => CMP. CDP + H2O <=> CMP + Orthophosphate (R00514, EC 3.6.1.5). Catalysed by apyrase: Entpd3, Entpd8, Entpd1.
* UMP => Uridine. UMP + H2O <=> Uridine + Orthophosphate (R00963, EC 3.1.3.5). Catalysed by 5'-nucleotidase: Nt5c1a, Nt5m, 114692019, Nt5c2, 114703286, Nt5c; 5'-nucleotidase: Nt5e.
* Uridine => UMP. ATP + Uridine <=> ADP + UMP (R00964, EC 2.7.1.48). Catalysed by uridine kinase: Uck2 (114689917), Uck1 (114703795), Uckl1 (114704160).
* Uridine => UMP. GTP + Uridine <=> GDP + UMP (R00968, EC 2.7.1.48). Catalysed by uridine kinase: Uck2, Uck1, Uckl1.
* Uridine <=> Uracil. Uridine + Orthophosphate <=> Uracil + alpha-D-Ribose 1-phosphate (R01876, EC 2.4.2.3). Catalysed by uridine phosphorylase: Upp2 (114695769), Upp1 (114708036).
* CMP => Cytidine. CMP + H2O <=> Cytidine + Orthophosphate (R00511, EC 3.1.3.5, 3.1.3.91). Catalysed by 5'-nucleotidase: Nt5c1a, Nt5m, 114692019, Nt5c2, 114703286, Nt5c; 5'-nucleotidase: Nt5e; 7-methylguanosine nucleotidase: Nt5c3a (114686841), Nt5c3b (114687701).
* Cytidine => CMP. ATP + Cytidine <=> ADP + CMP (R00513, EC 2.7.1.48). Catalysed by uridine kinase: Uck2, Uck1, Uckl1.
* CMP <=> CDP. ATP + CMP <=> ADP + CDP (R00512, EC 2.7.4.14). Catalysed by UMP-CMP kinase: 114685781, Cmpk1; UMP-CMP kinase 2, mitochondrial: Cmpk2.
* Cytidine => CMP. GTP + Cytidine <=> GDP + CMP (R00517, EC 2.7.1.48). Catalysed by uridine kinase: Uck2, Uck1, Uckl1.
* Cytidine => Uridine. Cytidine + H2O <=> Uridine + Ammonia (R01878, EC 3.5.4.5). Catalysed by cytidine deaminase: Cda (114697192).
* dCTP => dCMP. dCTP + H2O <=> dCMP + Diphosphate (R01668, EC 3.6.1.12). Catalysed by dCTP diphosphatase: Dctpp1 (114704431).
* dCMP => dUMP. dCMP + H2O <=> dUMP + Ammonia (R01663, EC 3.5.4.12). Catalysed by dCMP deaminase: Dctd (114681186).
* dUMP => dUDP. ATP + dUMP <=> ADP + dUDP (R02098, EC 2.7.4.9). Catalysed by dTMP kinase: Dtymk.
* dUMP => Deoxyuridine. dUMP + H2O <=> Deoxyuridine + Orthophosphate (R02102, EC 3.1.3.5, 3.1.3.89). Catalysed by 5'-nucleotidase: Nt5c1a, Nt5m, 114692019, Nt5c2, 114703286, Nt5c; 5'-deoxynucleotidase: Hddc2, 114695970; 5'-nucleotidase: Nt5e.
* Deoxyuridine => dUMP. ATP + Deoxyuridine <=> ADP + dUMP (R02099, EC 2.7.1.21). Catalysed by thymidine kinase: Tk2 (114703538), Tk1 (114708957).
* dCMP => Deoxycytidine. dCMP + H2O <=> Deoxycytidine + Orthophosphate (R01664, EC 3.1.3.5, 3.1.3.89). Catalysed by 5'-nucleotidase: Nt5c1a, Nt5m, 114692019, Nt5c2, 114703286, Nt5c; 5'-deoxynucleotidase: Hddc2, 114695970; 5'-nucleotidase: Nt5e.
* Deoxycytidine => dCMP. ATP + Deoxycytidine <=> ADP + dCMP (R01666, EC 2.7.1.74). Catalysed by deoxycitidine/deoxyadenosine/deoxyguanosine kinase: 114686564, 114688529, Dck.
* dCMP <=> dCDP. ATP + dCMP <=> ADP + dCDP (R01665, EC 2.7.4.14). Catalysed by UMP-CMP kinase: 114685781, Cmpk1; UMP-CMP kinase 2, mitochondrial: Cmpk2.
* Deoxycytidine => Deoxyuridine. Deoxycytidine + H2O <=> Deoxyuridine + Ammonia (R02485, EC 3.5.4.5). Catalysed by cytidine deaminase: Cda.
* dTMP => Thymidine. dTMP + H2O <=> Thymidine + Orthophosphate (R01569, EC 3.1.3.5, 3.1.3.89). Catalysed by 5'-nucleotidase: Nt5c1a, Nt5m, 114692019, Nt5c2, 114703286, Nt5c; 5'-deoxynucleotidase: Hddc2, 114695970; 5'-nucleotidase: Nt5e.
* Thymidine => dTMP. ATP + Thymidine <=> ADP + dTMP (R01567, EC 2.7.1.21). Catalysed by thymidine kinase: Tk2, Tk1.
* Thymidine <=> Thymine. Thymidine + Orthophosphate <=> Thymine + 2-Deoxy-D-ribose 1-phosphate (R01570, EC 2.4.2.4). Catalysed by thymidine phosphorylase: Tymp (114693029).
* dTDP => dTMP. dTDP + H2O <=> dTMP + Orthophosphate (R02092, EC 3.6.1.5). Catalysed by apyrase: Entpd3, Entpd8, Entpd1.
* dTTP => dTDP. dTTP + H2O <=> dTDP + Orthophosphate (R02095, EC 3.6.1.5). Catalysed by apyrase: Entpd3, Entpd8, Entpd1.
* dTTP => dTMP. dTTP + H2O <=> dTMP + Diphosphate (R11323, EC 3.6.1.9). Catalysed by ectonucleotide pyrophosphatase/phosphodiesterase family member 1/3: Enpp3 (114698624), Enpp1 (114698625).
* Adenosine <=> AMP. ATP + Adenosine <=> ADP + AMP (R00185, EC 2.7.1.20). Catalysed by adenosine kinase: Adk (114700212).
* Adenosine <=> Adenine. Adenosine + Orthophosphate <=> Adenine + alpha-D-Ribose 1-phosphate (R01561, EC 2.4.2.1). Catalysed by purine-nucleoside phosphorylase: Pnp; purine-nucleoside/S-methyl-5'-thioadenosine phosphorylase / adenosine deaminase: Lacc1.
* Xanthine => Xanthosine 5'-phosphate. Xanthosine 5'-phosphate + Diphosphate <=> Xanthine + 5-Phospho-alpha-D-ribose 1-diphosphate (R02142, EC 2.4.2.8). Catalysed by hypoxanthine phosphoribosyltransferase: Hprt1.
* Xanthosine 5'-phosphate => Xanthosine. Xanthosine 5'-phosphate + H2O <=> Xanthosine + Orthophosphate (R02719, EC 3.1.3.5). Catalysed by 5'-nucleotidase: Nt5c1a, Nt5m, 114692019, Nt5c2, 114703286, Nt5c; 5'-nucleotidase: Nt5e.
* Xanthosine <=> Xanthine. Xanthosine + Orthophosphate <=> Xanthine + alpha-D-Ribose 1-phosphate (R02297, EC 2.4.2.1). Catalysed by purine-nucleoside phosphorylase: Pnp.
* ATP => ADP. ATP + H2O <=> ADP + Orthophosphate (R00086, EC 3.6.1.15, 3.6.1.5, 3.6.1.-). Catalysed by adenosinetriphosphatase: Entpd2 (114692785); apyrase: Entpd3, Entpd8, Entpd1; nucleoside-triphosphatase: Ntpcr (114707157).
* ATP => AMP. ATP + H2O <=> AMP + Diphosphate (R00087, EC 3.6.1.9). Catalysed by ectonucleotide pyrophosphatase/phosphodiesterase family member 1/3: Enpp3, Enpp1.
* GTP => GDP. GTP + H2O <=> GDP + Orthophosphate (R00335, EC 3.6.1.5). Catalysed by apyrase: Entpd3, Entpd8, Entpd1.
* GTP => GMP. GTP + H2O <=> GMP + Diphosphate (R00426, EC 3.6.1.9). Catalysed by ectonucleotide pyrophosphatase/phosphodiesterase family member 1/3: Enpp3, Enpp1.
* UTP => UDP. UTP + H2O <=> UDP + Orthophosphate (R00159, EC 3.6.1.5). Catalysed by apyrase: Entpd3, Entpd8, Entpd1.
* UTP => UMP. UTP + H2O <=> UMP + Diphosphate (R00662, EC 3.6.1.9). Catalysed by ectonucleotide pyrophosphatase/phosphodiesterase family member 1/3: Enpp3, Enpp1.
* CTP => CMP. CTP + H2O <=> CMP + Diphosphate (R00515, EC 3.6.1.9). Catalysed by ectonucleotide pyrophosphatase/phosphodiesterase family member 1/3: Enpp3, Enpp1.
* CTP => CDP. CTP + H2O <=> CDP + Orthophosphate (R00569, EC 3.6.1.5). Catalysed by apyrase: Entpd3, Entpd8, Entpd1.
* XTP => Xanthosine 5'-phosphate. XTP + H2O <=> Xanthosine 5'-phosphate + Diphosphate (R02720, EC 3.6.1.66). Catalysed by XTP/dITP diphosphohydrolase: Itpa (114699500).
* dIDP <=> dITP. ATP + dIDP <=> ADP + dITP (R03530, EC 2.7.4.6). Catalysed by nucleoside-diphosphate kinase: Nme4, Nme3, Nme7, 114692876, 114692877, 114699478, Nme6; adenylate/nucleoside-diphosphate kinase: Ak9.
* dITP => 2'-Deoxyinosine 5'-phosphate. dITP + H2O <=> 2'-Deoxyinosine 5'-phosphate + Diphosphate (R03531, EC 3.6.1.66). Catalysed by XTP/dITP diphosphohydrolase: Itpa.
* 2'-Deoxyinosine 5'-phosphate => Deoxyinosine. 2'-Deoxyinosine 5'-phosphate + H2O <=> Deoxyinosine + Orthophosphate (R12958, EC 3.1.3.5, 3.1.3.89). Catalysed by 5'-nucleotidase: Nt5c1a, Nt5m, 114692019, Nt5c2, 114703286, Nt5c; 5'-deoxynucleotidase: Hddc2, 114695970; 5'-nucleotidase: Nt5e.
* Deoxyinosine <=> Hypoxanthine. Deoxyinosine + Orthophosphate <=> Hypoxanthine + 2-Deoxy-D-ribose 1-phosphate (R02748, EC 2.4.2.1). Catalysed by purine-nucleoside phosphorylase: Pnp.
* dIDP => 2'-Deoxyinosine 5'-phosphate. dIDP + H2O <=> 2'-Deoxyinosine 5'-phosphate + Orthophosphate (R10235, EC 3.6.1.64). Catalysed by U8 snoRNA-decapping enzyme: 114693512.
* ITP => IDP. ITP + H2O <=> IDP + Orthophosphate (R00719, EC 3.6.1.5). Catalysed by apyrase: Entpd3, Entpd8, Entpd1.
* IDP <=> ITP. ATP + IDP <=> ADP + ITP (R00722, EC 2.7.4.6). Catalysed by nucleoside-diphosphate kinase: Nme4, Nme3, Nme7, 114692876, 114692877, 114699478, Nme6; adenylate/nucleoside-diphosphate kinase: Ak9.
* IDP => IMP. IDP + H2O <=> IMP + Orthophosphate (R00961, EC 3.6.1.5, 3.6.1.6, 3.6.1.64). Catalysed by apyrase: Entpd3, Entpd8, Entpd1; ectonucleoside triphosphate diphosphohydrolase 5/6: Entpd5, Entpd6; soluble calcium-activated nucleotidase 1: Cant1; ectonucleoside triphosphate diphosphohydrolase 4: Entpd4; U8 snoRNA-decapping enzyme: 114693512.
* dAMP <=> dADP. ATP + dAMP <=> ADP + dADP (R01547, EC 2.7.4.3). Catalysed by adenylate kinase: Ak2, 114687909, 114688819, Ak4, Ak5, Ak7, Ak8, Ak1; adenylate kinase: Ak6, 114709029; adenylate/nucleoside-diphosphate kinase: Ak9.
* dAMP => Deoxyadenosine. dAMP + H2O <=> Deoxyadenosine + Orthophosphate (R02088, EC 3.1.3.5, 3.1.3.89). Catalysed by 5'-nucleotidase: Nt5c1a, Nt5m, 114692019, Nt5c2, 114703286, Nt5c; 5'-deoxynucleotidase: Hddc2, 114695970; 5'-nucleotidase: Nt5e.
* Deoxyadenosine => dAMP. ATP + Deoxyadenosine <=> ADP + dAMP (R02089, EC 2.7.1.76). Catalysed by deoxycitidine/deoxyadenosine/deoxyguanosine kinase: 114686564, 114688529, Dck.
* Deoxyadenosine => Deoxyinosine. Deoxyadenosine + H2O <=> Deoxyinosine + Ammonia (R02556, EC 3.5.4.4). Catalysed by adenosine deaminase: Ada.
* Deoxyadenosine <=> Adenine. Deoxyadenosine + Orthophosphate <=> Adenine + 2-Deoxy-D-ribose 1-phosphate (R02557, EC 2.4.2.1). Catalysed by purine-nucleoside phosphorylase: Pnp.

Modules complete in this genome
* Adenine ribonucleotide biosynthesis, IMP => ADP,ATP (M00049)
* Guanine ribonucleotide biosynthesis, IMP => GDP,GTP (M00050)
* Pyrimidine ribonucleotide biosynthesis, UMP => UDP/UTP,CDP/CTP (M00052)
* Deoxyribonucleotide biosynthesis, ADP/GDP/CDP/UDP => dATP/dGTP/dCTP/dUTP (M00053)
* Pyrimidine deoxyribonucleotide biosynthesis, UDP => dTTP (M00938)
* Guanine ribonucleotide degradation, GMP => Urate (M00959)
* Adenine ribonucleotide degradation, AMP => Urate (M00958)
